Energy Production and Conversion in an organism or community that the file does not name
Subsystem of SRR9206140.asm1 (Gibbons-Lab/2021_microbiome_course_data), a genome-scale metabolic model of an organism or community that the file does not name. It holds 8 reactions and 7 genes.
The model file names no subsystems; reactions are grouped by the subsystem or pathway that their identifiers have in BiGG, VMH, KEGG or MetaCyc, so a group may be only a fragment of its pathway.

- H+ + Pyruvate + Thiamine diphosphate -> CO2 + Hydroxy ethyl Thiamin diphosphate in the cytosol. Acetolactate synthase (EC 2.2.1.6), encoded by k141_98_28. MetaNetX MNXR95272.
- Flavin adenine dinucleotide reduced + Menaquinone 7 -> Flavin adenine dinucleotide oxidized + Menaquinol 7 in the cytosol. FADH2 dehydrogenase (menaquinone 7 as acceptor), encoded by k141_66_61.
- Isocitrate + Nicotinamide adenine dinucleotide phosphate <-> H+ + Nicotinamide adenine dinucleotide phosphate - reduced + Oxalosuccinate in the cytosol. Isocitrate:NADP+ oxidoreductase (decarboxylating), encoded by k141_80_5.
- H+ + Oxalosuccinate -> 2-Oxoglutarate + CO2 in the cytosol. Oxalosuccinate carboxy-lyase (2-oxoglutarate-forming), encoded by k141_80_5.
- ATP + Sedoheptulose 7-phosphate -> ADP + Sedoheptulose 1,7-bisphosphate + H+ in the cytosol. Phosphofructokinase (s7p), encoded by k141_152_12.
- H2O + Menaquinone 7 + Pyruvate -> Acetate + CO2 + Menaquinol 7 in the cytosol. Pyruvate:menaquinone oxidoreductase, encoded by k141_54_7.
- Acetate + ATP + Coenzyme A -> Acetyl-CoA + AMP + Diphosphate in the cytosol. Acetyl-CoA synthetase, encoded by k141_59_23.
- Flavin adenine dinucleotide oxidized + 2 H+ + Menaquinone 7 + Succinate -> Flavin adenine dinucleotide reduced + Fumarate + Menaquinol 7 in the cytosol. Succinate dehydrogenase dehydrogenase (menaquinone 8 as acceptor), encoded by k141_93_68.

Genes: k141_98_28, k141_59_23, k141_66_61, k141_80_5, k141_152_12, k141_54_7, k141_93_68